1_BLASTP (AuReMe/MeneVal): oleate beta-oxidation
Organism: an organism or community that the file does not name
14 reactions and 12 genes.
The model file names no subsystems; reactions are grouped by the subsystem or pathway that their identifiers have in BiGG, VMH, KEGG or MetaCyc, so a group may be only a fragment of its pathway.

reaction | equation | compartment | EC | gene rule | PMID
RXN-14229 | octanoyl-CoA + an oxidized electron-transfer flavoprotein + H+ => a reduced electron-transfer flavoprotein + (2E)-oct-2-enoyl-CoA | cytosol | - | c0371 | -
RXN-14278: hexanoyl-CoA dehydrogenase | H+ + hexanoyl-CoA + an oxidized electron-transfer flavoprotein => a reduced electron-transfer flavoprotein + (2E)-hexenoyl-CoA | cytosol | - | c0371 | -
RXN-17775: Putative acyl-coa dehydrogenase | an oxidized electron-transfer flavoprotein + oleoyl-CoA + H+ => (2E,9Z)-octadecenoyl-CoA + a reduced electron-transfer flavoprotein | cytosol | - | (c0371) or (c2090) or (c5275) or (c2464) | -
RXN-17776: Putative crotonase | H2O + (2E,9Z)-octadecenoyl-CoA => (S)-3-hydroxy-(9Z)-octadecenoyl-CoA | cytosol | - | (c2886) or (c4793) or (c5301) or (c5023) | -
RXN-17777 | NAD+ + (S)-3-hydroxy-(9Z)-octadecenoyl-CoA => NADH + H+ + 3-oxo-(9Z)-octadecenoyl-CoA | cytosol | - | (c2886) or (c4793) or (c2467) | -
RXN-17778: Probable 3-ketoacyl-CoA thiolase | 3-oxo-(9Z)-octadecenoyl-CoA + coenzyme A => (7Z)-hexadecenoyl-CoA + acetyl-CoA | cytosol | - | (c4792) or (c2887) or (c2767) | -
RXN-17779: Putative acyl-coa dehydrogenase | (7Z)-hexadecenoyl-CoA + an oxidized electron-transfer flavoprotein + H+ => a reduced electron-transfer flavoprotein + (2E,7Z)-hexadecenoyl-CoA | cytosol | - | (c0371) or (c2090) or (c5275) or (c2464) | -
RXN-17780: Putative crotonase | H2O + (2E,7Z)-hexadecenoyl-CoA => (S)-3-hydroxy-(7Z)-hexadecenoyl-CoA | cytosol | - | (c5301) or (c5023) or (c4793) or (c2886) | -
RXN-17781 | (S)-3-hydroxy-(7Z)-hexadecenoyl-CoA + NAD+ => 3-oxo-(7Z)-hexadecenoyl-CoA + NADH + H+ | cytosol | - | (c2886) or (c4793) or (c2467) | -
RXN-17782: Probable 3-ketoacyl-CoA thiolase | 3-oxo-(7Z)-hexadecenoyl-CoA + coenzyme A => acetyl-CoA + (5Z)-tetradecenoyl-CoA | cytosol | - | (c4792) or (c2887) or (c2767) | -
RXN-17783: Putative acyl-coa dehydrogenase | an oxidized electron-transfer flavoprotein + H+ + (5Z)-tetradecenoyl-CoA => a reduced electron-transfer flavoprotein + (2E,5Z)-tetradecenoyl-CoA | cytosol | - | (c0371) or (c2090) or (c5275) or (c2464) | -
RXN0-5393: Putative crotonase | (2E,5Z)-tetradecenoyl-CoA + H2O => (S)-3-hydroxy-(5Z)-tetradecenoyl-CoA | cytosol | - | (c2886) or (c4793) or (c5301) or (c5023) | -
RXN-14393 | NAD+ + (S)-3-hydroxy-(5Z)-tetradecenoyl-CoA => NADH + H+ + 3-oxo-(5Z)-tetradecenoyl-CoA | cytosol | - | (c2886) or (c4793) or (c2467) | -
RXN-14394: Probable 3-ketoacyl-CoA thiolase | coenzyme A + 3-oxo-(5Z)-tetradecenoyl-CoA => acetyl-CoA + (3Z)-dodec-3-enoyl-CoA | cytosol | - | (c4792) or (c2887) or (c2767) | -

Genes: c0371, c2886, c4793, c2467, c4792, c2887, c2767, c2090, c5275, c2464, c5301, c5023